One subsystem of Lactobacillus rhamnosus CRL1505 (Tjmoutinho/Lactobacillus), a genome-scale metabolic model of Lacticaseibacillus rhamnosus: 9 reactions and 13 genes.
The model file names no subsystems; reactions are grouped by the subsystem or pathway that their identifiers have in BiGG, VMH, KEGG or MetaCyc, so a group may be only a fragment of its pathway.

1. Methylthioadenosine methylthioribohydrolase, EC 3.2.2.16, 3.2.2.9
   H2O + 5-Methylthioadenosine <-> Adenine + 5-Methylthio-D-ribose  (cytosol)
   Genes: 1286405_._4_._peg_._426 and 1286405_._4_._peg_._426

2. S-Adenosyl-L-homocysteine homocysteinylribohydrolase, EC 3.2.2.9
   H2O + S-Adenosyl-homocysteine <-> Adenine + S-Ribosylhomocysteine  (cytosol)
   Genes: 1286405_._4_._peg_._426 and 1286405_._4_._peg_._426

3. 5-Methyltetrahydropteroyltri-L-glutamate:L-homocysteine S-methyltransferase, EC 2.1.1.14
   Homocysteine + 5-Methyltetrahydropteroyltri-L-glutamate <-> L-Methionine + Tetrahydropteroyltri-L-glutamate  (cytosol)
   Genes: 1286405_._4_._peg_._2639

4. ATP:L-methionine S-adenosyltransferase, EC 2.5.1.6
   H2O + ATP + L-Methionine -> Phosphate + PPi + S-Adenosyl-L-methionine + H+  (cytosol)
   Genes: 1286405_._4_._peg_._2

5. 2-keto-4-methylthiobutyrate transamination, EC 2.6.1.5, 2.6.1.57
   L-Glutamate + 4-methylthio 2-oxobutyrate <-> 2-Oxoglutarate + L-Methionine  (cytosol)
   Genes: 1286405_._4_._peg_._2021

6. 3-Mercaptolactate:NAD+ oxidoreductase, EC 1.1.1.27
   NAD + 3-Mercaptolactate <-> NADH + H+ + Mercaptopyruvate  (cytosol)
   Genes: 1286405_._4_._peg_._1641 or 1286405_._4_._peg_._1716 or 1286405_._4_._peg_._2649 or 1286405_._4_._peg_._447

7. Succinyl-CoA:L-homoserine O-succinyltransferase, EC 2.3.1.46
   Succinyl-CoA + L-Homoserine -> CoA + O-Succinyl-L-homoserine  (cytosol)
   Genes: 1286405_._4_._peg_._2613

8. O3-acetyl-L-serine:hydrogen-sulfide 2-amino-2-carboxyethyltransferase, EC 2.5.1.47, 2.5.1.65
   H2S + O-Acetyl-L-serine -> Acetate + L-Cysteine  (cytosol)
   Genes: 1286405_._4_._peg_._2614

9. L-Cysteine hydrogen-sulfide-lyase (deaminating; pyruvate-forming), EC 4.1.99.1, 4.4.1.1, 4.4.1.28
   H2O + L-Cysteine -> NH3 + Pyruvate + H+ + H2S  (cytosol)
   Genes: (1286405_._4_._peg_._2617 or 1286405_._4_._peg_._3152) or 1286405_._4_._peg_._20

Subsystem: Cysteine and methionine metabolism